Automatically generated model for Zebrafish-Skin-het - Zebrafish-Skin-het (SimonLammmm/ad-pd-retinoid): Nucleotides
Organism: an organism or community that the file does not name
24 reactions.
The model file names no subsystems; reactions are grouped by the subsystem or pathway that their identifiers have in BiGG, VMH, KEGG or MetaCyc, so a group may be only a fragment of its pathway.

1. UDP phosphohydrolase [plasma membrane], EC 3.6.1.6, 3.6.1.5
   H2O + UDP → Phosphate + H+ + UMP  (extracellular space)

2. Uridine 5'-monophosphate phosphohydrolase [plasma membrane], EC 3.1.3.5
   H2O + UMP → Phosphate + Uridine  (extracellular space)

3. ATP:UDP phosphotransferase [mitochondria], EC 2.7.4.6
   ATP + UDP ⇌ ADP + UTP  (mitochondrial matrix)

4. UTP phosphohydrolase [plasma membrane], EC 3.6.1.5
   H2O + UTP → Phosphate + UDP  (extracellular space)

5. AMP aminohydrolase [cytosol], EC 3.5.4.6
   H2O + AMP → Ammonia + IMP  (cytoplasm)

6. Adenosine 5'-monophosphate phosphohydrolase [plasma membrane], EC 3.1.3.5
   H2O + AMP → Phosphate + Adenosine  (extracellular space)

7. GDP phosphohydrolase [plasma membrane], EC 3.6.1.6, 3.6.1.5
   H2O + GDP → Phosphate + GMP  (extracellular space)

8. Guanosine 5'-monophosphate phosphohydrolase [plasma membrane], EC 3.1.3.5
   H2O + GMP → Phosphate + Guanosine  (extracellular space)

9. ATP:GDP phosphotransferase [mitochondria], EC 2.7.4.6
   ATP + GDP ⇌ ADP + GTP  (mitochondrial matrix)

10. GTP phosphohydrolase [plasma membrane], EC 3.6.1.5
   H2O + GTP → Phosphate + GDP  (extracellular space)

11. 3'-Phospho-5'-adenylyl sulfate 3'-phosphohydrolase [cytosol], EC 3.1.3.7
   H2O + 3'-Phosphoadenylyl sulfate → Phosphate + Adenosine 5'-phosphosulfate  (cytoplasm)

12. Cytidine-5'-monophosphate phosphohydrolase [plasma membrane], EC 3.1.3.5
   H2O + CMP → Phosphate + Cytidine  (extracellular space)

13. ATP:CMP phosphotransferase [mitochondria], EC 2.7.4.14
   ATP + CMP ⇌ ADP + CDP  (mitochondrial matrix)

14. ATP:CDP phosphotransferase [mitochondria], EC 2.7.4.6
   ATP + CDP ⇌ ADP + CTP  (mitochondrial matrix)

15. ATP:IDP phosphotransferase [mitochondria], EC 2.7.4.6
   ATP + IDP ⇌ ADP + ITP  (mitochondrial matrix)

16. ATP:dADP phosphotransferase [mitochondria], EC 2.7.4.6
   ATP + DADP ⇌ ADP + DATP  (mitochondrial matrix)

17. ATP:dGDP phosphotransferase [mitochondria], EC 2.7.4.6
   ATP + DGDP ⇌ ADP + DGTP  (mitochondrial matrix)

18. ATP:deoxyguanosine 5'-phosphotransferase [mitochondria], EC 2.7.1.113
   ATP + Deoxyguanosine → ADP + DGMP  (mitochondrial matrix)

19. ATP:dTDP phosphotransferase [mitochondria], EC 2.7.4.6
   ATP + DTDP ⇌ ADP + DTTP  (mitochondrial matrix)

20. ATP:dCDP phosphotransferase [mitochondria], EC 2.7.4.6
   ATP + DCDP ⇌ ADP + DCTP  (mitochondrial matrix)

21. ATP:dUDP phosphotransferase [mitochondria], EC 2.7.4.6
   ATP + DUDP ⇌ ADP + DUTP  (mitochondrial matrix)

22. ATP:dIDP phosphotransferase [cytosol], EC 2.7.4.6
   ATP + DIDP ⇌ ADP + DITP  (cytoplasm)

23. ATP:dIDP phosphotransferase [mitochondria], EC 2.7.4.6
   ATP + DIDP ⇌ ADP + DITP  (mitochondrial matrix)

24. ATP:cytidine 5'-phosphotransferase [cytosol], EC 2.7.1.48
   ATP + Cytidine → ADP + CMP  (mitochondrial matrix)